GCF_902166045.1 (pascalaldo/bigg_models_data): Nucleotide Salvage Pathway
Organism: an organism or community that the file does not name
90 reactions and 85 genes.
The model file names no subsystems; reactions are grouped by the subsystem or pathway that their identifiers have in BiGG, VMH, KEGG or MetaCyc, so a group may be only a fragment of its pathway.

1. Adenylate kinase (ADK1), EC 2.7.4.3
   AMP + ATP ⇌ 2 ADP  (cytosol)
   Genes: CLOINNGCF_902166045_20375

2. Adentylate kinase (GTP) (ADK3), EC 2.7.4.10, 2.7.4.4
   AMP + GTP ⇌ ADP + GDP  (cytosol)
   Genes: CLOINNGCF_902166045_20375

3. Adenylate cyclase (ADNCYC), EC 4.6.1.1
   ATP → CAMP + Diphosphate  (cytosol)
   Genes: CLOINNGCF_902166045_07855 or CLOINNGCF_902166045_19425 or CLOINNGCF_902166045_19475

4. 3',5'-cyclic-nucleotide phosphodiesterase (PDE1), EC 3.1.4.17, 3.1.4.53
   CAMP + H2O → AMP + H+  (cytosol)
   Genes: CLOINNGCF_902166045_04045 or CLOINNGCF_902166045_18095

5. ADPribose diphosphatase (ADPRDP), EC 3.6.1.13
   ADPribose + H2O → AMP + 2 H+ + Alpha-D-Ribose 5-phosphate  (cytosol)
   Genes: CLOINNGCF_902166045_02520 or CLOINNGCF_902166045_09485 or CLOINNGCF_902166045_11965 or CLOINNGCF_902166045_15530

6. ATP amine hydrolysis (spontaneous) (ATPHs), EC 3.5.4.17, 3.5.4.18
   ATP + H2O + H+ → ITP + Ammonium  (cytosol)
   Genes: none (spontaneous)

7. Adentylate kinase (ITP) (ADK4)
   AMP + ITP ⇌ ADP + IDP  (cytosol)
   Genes: CLOINNGCF_902166045_20375

8. Nucleoside triphosphate pyrophosphorylase (itp) (NTPP9), EC 3.6.1.-, 3.6.1.8, 3.6.1.9
   H2O + ITP → H+ + IMP + Diphosphate  (cytosol)
   Genes: CLOINNGCF_902166045_17840

9. 5'-nucleotidase (IMP) (NTD11), EC 3.1.3.5, 3.1.3.99
   H2O + IMP → Inosine + Phosphate  (cytosol)
   Genes: CLOINNGCF_902166045_02005

10. Inosine hydrolase (INSH), EC 3.2.2.1, 3.2.2.2, 3.2.2.8
   H2O + Inosine → Hypoxanthine + D-Ribose  (cytosol)
   Genes: CLOINNGCF_902166045_07095

11. Hypoxanthine dehydrogenase (HXAND), EC 1.17.1.4
   H2O + Hypoxanthine + NAD+ → H+ + NADH + Xanthine  (cytosol)
   Genes: (CLOINNGCF_902166045_09635 and CLOINNGCF_902166045_09640) or (CLOINNGCF_902166045_09630 and CLOINNGCF_902166045_09635 and CLOINNGCF_902166045_09640)

12. Purine-nucleoside phosphorylase (Xanthosine) (PUNP7), EC 2.4.2.-, 2.4.2.1
   Phosphate + Xanthosine ⇌ Alpha-D-Ribose 1-phosphate + Xanthine  (cytosol)
   Genes: CLOINNGCF_902166045_15430 or CLOINNGCF_902166045_18575

13. Purine-nucleoside phosphorylase (Adenosine) (PUNP1), EC 2.4.2.1
   Adenosine + Phosphate ⇌ Adenine + Alpha-D-Ribose 1-phosphate  (cytosol)
   Genes: CLOINNGCF_902166045_07275 or CLOINNGCF_902166045_15430 or CLOINNGCF_902166045_18575

14. Adenine deaminase (ADD), EC 3.5.4.2
   Adenine + H2O + H+ → Hypoxanthine + Ammonium  (cytosol)
   Genes: CLOINNGCF_902166045_03090 or CLOINNGCF_902166045_06840

15. Hypoxanthine phosphoribosyltransferase (Hypoxanthine) (HXPRT), EC 2.4.2.8
   Hypoxanthine + 5-Phospho-alpha-D-ribose 1-diphosphate → IMP + Diphosphate  (cytosol)
   Genes: CLOINNGCF_902166045_04510

16. Purine-nucleoside phosphorylase (Inosine) (PUNP5), EC 2.4.2.1, 2.4.2.15
   Inosine + Phosphate ⇌ Hypoxanthine + Alpha-D-Ribose 1-phosphate  (cytosol)
   Genes: CLOINNGCF_902166045_15430 or CLOINNGCF_902166045_18575

17. Purine-nucleoside phosphorylase (Deoxyinosine) (PUNP6), EC 2.4.2.1, 2.4.2.4
   Deoxyinosine + Phosphate ⇌ 2-Deoxy-D-ribose 1-phosphate + Hypoxanthine  (cytosol)
   Genes: CLOINNGCF_902166045_15430 or CLOINNGCF_902166045_18575

18. Deoxyuridine phosphorylase (DURIPP), EC 2.4.2.1, 2.4.2.2, 2.4.2.3, 2.4.2.4
   Deoxyuridine + Phosphate ⇌ 2-Deoxy-D-ribose 1-phosphate + Uracil  (cytosol)
   Genes: CLOINNGCF_902166045_01745 or CLOINNGCF_902166045_15430

19. Purine-nucleoside phosphorylase (Deoxyadenosine) (PUNP2), EC 2.4.2.1
   Deoxyadenosine + Phosphate ⇌ 2-Deoxy-D-ribose 1-phosphate + Adenine  (cytosol)
   Genes: CLOINNGCF_902166045_15430 or CLOINNGCF_902166045_18575

20. Purine-nucleoside phosphorylase (Deoxyguanosine) (PUNP4), EC 2.4.2.1, 2.4.2.4
   Deoxyguanosine + Phosphate ⇌ 2-Deoxy-D-ribose 1-phosphate + Guanine  (cytosol)
   Genes: CLOINNGCF_902166045_15430 or CLOINNGCF_902166045_18575

21. Thymidine phosphorylase (TMDPP), EC 2.4.2.2, 2.4.2.4
   Phosphate + Thymidine ⇌ 2-Deoxy-D-ribose 1-phosphate + Thymine  (cytosol)
   Genes: CLOINNGCF_902166045_01745

22. Guanine deaminase (GUAD), EC 3.5.4.3
   Guanine + H2O + H+ → Ammonium + Xanthine  (cytosol)
   Genes: CLOINNGCF_902166045_06190

23. Xanthine phosphoribosyltransferase (XPPT), EC 2.4.2.22, 2.4.2.8
   5-Phospho-alpha-D-ribose 1-diphosphate + Xanthine → Diphosphate + Xanthosine 5'-phosphate  (cytosol)
   Genes: CLOINNGCF_902166045_13875

24. Guanine phosphoribosyltransferase (GUAPRT), EC 2.4.2.22, 2.4.2.7, 2.4.2.8
   Guanine + 5-Phospho-alpha-D-ribose 1-diphosphate → GMP + Diphosphate  (cytosol)
   Genes: CLOINNGCF_902166045_04510

25. Guanylate kinase (GMP:ATP) (GK1), EC 2.7.4.8
   ATP + GMP ⇌ ADP + GDP  (cytosol)
   Genes: CLOINNGCF_902166045_14235 or CLOINNGCF_902166045_17215

26. Purine-nucleoside phosphorylase (Guanosine) (PUNP3), EC 2.4.2.1, 2.4.2.15
   Guanosine + Phosphate ⇌ Guanine + Alpha-D-Ribose 1-phosphate  (cytosol)
   Genes: CLOINNGCF_902166045_15430 or CLOINNGCF_902166045_18575

27. Pyrimidine-nucleoside phosphorylase (uracil) (PYNP2r), EC 2.4.2.2, 2.4.2.3
   Phosphate + Uridine ⇌ Alpha-D-Ribose 1-phosphate + Uracil  (cytosol)
   Genes: CLOINNGCF_902166045_01745 or CLOINNGCF_902166045_13565

28. Uracil phosphoribosyltransferase (UPPRT), EC 2.4.2.9
   5-Phospho-alpha-D-ribose 1-diphosphate + Uracil → Diphosphate + UMP  (cytosol)
   Genes: CLOINNGCF_902166045_10585 or CLOINNGCF_902166045_12710

29. 5'-nucleotidase (UMP) (NTD2), EC 3.1.3.5
   H2O + UMP → Phosphate + Uridine  (cytosol)
   Genes: CLOINNGCF_902166045_15235

30. Uridine kinase  ATPUridine (URIK1), EC 2.7.1.213, 2.7.1.48
   ATP + Uridine → ADP + H+ + UMP  (cytosol)
   Genes: CLOINNGCF_902166045_07965 or CLOINNGCF_902166045_22860

31. UMP kinase (UMPK), EC 2.7.4.14, 2.7.4.22, 2.7.4.4
   ATP + UMP ⇌ ADP + UDP  (cytosol)
   Genes: CLOINNGCF_902166045_01535 or CLOINNGCF_902166045_02185

32. Uridine kinase (GTP:Uridine) (URIK2), EC 2.7.1.48
   GTP + Uridine → GDP + H+ + UMP  (cytosol)
   Genes: CLOINNGCF_902166045_07965 or CLOINNGCF_902166045_22860

33. Adenine phosphoribosyltransferase (ADPT), EC 2.4.2.7, 2.4.2.8
   Adenine + 5-Phospho-alpha-D-ribose 1-diphosphate → AMP + Diphosphate  (cytosol)
   Genes: CLOINNGCF_902166045_02725

34. Cytidine deaminase (CYTD), EC 3.5.4.5
   Cytidine + H2O + H+ → Ammonium + Uridine  (cytosol)
   Genes: CLOINNGCF_902166045_02325

35. ATP:cytidine 5'-phosphotransferase (CYTDK1), EC 2.7.1.213, 2.7.1.48
   ATP + Cytidine → ADP + CMP + H+  (cytosol)
   Genes: CLOINNGCF_902166045_07965 or CLOINNGCF_902166045_22860

36. Cytidine kinase (GTP) (CYTDK2), EC 2.7.1.213, 2.7.1.48
   Cytidine + GTP → CMP + GDP + H+  (cytosol)
   Genes: CLOINNGCF_902166045_07965 or CLOINNGCF_902166045_22860

37. Cytidylate kinase (CMP) (CYTK1), EC 2.7.4.14, 2.7.4.25
   ATP + CMP ⇌ ADP + CDP  (cytosol)
   Genes: CLOINNGCF_902166045_02185

38. Nucleoside-diphosphate kinase (ATP:CDP) (NDPK3), EC 2.7.4.6
   ATP + CDP ⇌ ADP + CTP  (cytosol)
   Genes: CLOINNGCF_902166045_19350

39. Nucleoside triphosphate pyrophosphorylase (ctp) (NTPP4), EC 3.6.1.65, 3.6.1.8, 3.6.1.9
   CTP + H2O → CMP + H+ + Diphosphate  (cytosol)
   Genes: CLOINNGCF_902166045_04035

40. Ribonucleoside triphosphate reductase  CTP (RNTR3), EC 1.17.4.2
   CTP + Reduced thioredoxin → DCTP + H2O + Oxidized thioredoxin  (cytosol)
   Genes: CLOINNGCF_902166045_01645 or CLOINNGCF_902166045_08450 or CLOINNGCF_902166045_19605

41. DCTP deaminase (DCTPD), EC 3.5.4.13
   DCTP + H2O + H+ → DUTP + Ammonium  (cytosol)
   Genes: CLOINNGCF_902166045_15260

42. DUTP diphosphatase (DUTPDP), EC 3.6.1.-, 3.6.1.23, 3.6.1.9
   DUTP + H2O → DUMP + H+ + Diphosphate  (cytosol)
   Genes: CLOINNGCF_902166045_00675

43. 5'-nucleotidase (dUMP) (NTD1), EC 3.1.3.5, 3.1.3.89
   DUMP + H2O → Deoxyuridine + Phosphate  (cytosol)
   Genes: CLOINNGCF_902166045_15235

44. Deoxyuridine kinase (ATP:Deoxyuridine) (DURIK1), EC 2.7.1.145, 2.7.1.21
   ATP + Deoxyuridine → ADP + DUMP + H+  (cytosol)
   Genes: CLOINNGCF_902166045_10105

45. Uridylate kinase (dUMP) (URIDK2r), EC 2.7.4.13, 2.7.4.4, 2.7.4.9
   ATP + DUMP ⇌ ADP + DUDP  (cytosol)
   Genes: CLOINNGCF_902166045_01535 or CLOINNGCF_902166045_02185 or CLOINNGCF_902166045_09510 or CLOINNGCF_902166045_19540

46. Nucleoside-diphosphate kinase (ATP:dUDP) (NDPK6), EC 2.7.4.6
   ATP + DUDP ⇌ ADP + DUTP  (cytosol)
   Genes: CLOINNGCF_902166045_19350

47. Nucleoside-diphosphate kinase (ATP:dCDP) (NDPK7), EC 2.7.4.6
   ATP + DCDP ⇌ ADP + DCTP  (cytosol)
   Genes: CLOINNGCF_902166045_19350

48. Nucleoside triphosphate pyrophosphorylase (dctp) (NTPP3), EC 3.6.1.12, 3.6.1.65, 3.6.1.9
   DCTP + H2O → DCMP + H+ + Diphosphate  (cytosol)
   Genes: CLOINNGCF_902166045_04035 or CLOINNGCF_902166045_10230

49. Cytidylate kinase (dCMP) (CYTK2), EC 2.7.4.13, 2.7.4.14, 2.7.4.25
   ATP + DCMP ⇌ ADP + DCDP  (cytosol)
   Genes: CLOINNGCF_902166045_02185

50. 5'-nucleotidase (dCMP) (NTD3), EC 3.1.3.5, 3.1.3.89
   DCMP + H2O → Deoxycytidine + Phosphate  (cytosol)

51. Deoxycytidine deaminase (DCYTD), EC 3.5.4.5
   Deoxycytidine + H2O + H+ → Deoxyuridine + Ammonium  (cytosol)
   Genes: CLOINNGCF_902166045_02325 or CLOINNGCF_902166045_15260

52. Pyruvate kinase(4) (PYK4), EC 2.7.1.40
   CDP + H+ + Phosphoenolpyruvate → CTP + Pyruvate  (cytosol)
   Genes: CLOINNGCF_902166045_17445

53. Ribonucleoside-diphosphate reductase (CDP) (RNDR3), EC 1.17.4.1
   CDP + Reduced thioredoxin → DCDP + H2O + Oxidized thioredoxin  (cytosol)
   Genes: CLOINNGCF_902166045_01645 or CLOINNGCF_902166045_03475 or CLOINNGCF_902166045_08340 or CLOINNGCF_902166045_16655 or CLOINNGCF_902166045_20120 or CLOINNGCF_902166045_21055 or (CLOINNGCF_902166045_16660 and CLOINNGCF_902166045_16665)

54. Deoxyguanylate kinase (dGMP:ATP) (DGK1), EC 2.7.4.12, 2.7.4.13, 2.7.4.8
   ATP + DGMP ⇌ ADP + DGDP  (cytosol)
   Genes: CLOINNGCF_902166045_17215

55. Nucleoside-diphosphate kinase (ATP:dGDP) (NDPK5), EC 2.7.4.6
   ATP + DGDP ⇌ ADP + DGTP  (cytosol)
   Genes: CLOINNGCF_902166045_19350

56. Nucleoside triphosphate tripolyhydrolase (NTPTP1), EC 3.1.5.1
   DGTP + H2O → Deoxyguanosine + Inorganic triphosphate  (cytosol)
   Genes: CLOINNGCF_902166045_05295 or CLOINNGCF_902166045_21070

57. Diguanylate cyclase (DGUNC)
   2 GTP → Cyclic diguanosine monophosphate + 2 Diphosphate  (cytosol)
   Genes: CLOINNGCF_902166045_06000 or CLOINNGCF_902166045_06965 or CLOINNGCF_902166045_08135 or CLOINNGCF_902166045_08890 or CLOINNGCF_902166045_09690 or CLOINNGCF_902166045_10810 or CLOINNGCF_902166045_11280 or CLOINNGCF_902166045_12675 or CLOINNGCF_902166045_13085 or CLOINNGCF_902166045_16980 or CLOINNGCF_902166045_16985 or CLOINNGCF_902166045_20180 or CLOINNGCF_902166045_20585 or CLOINNGCF_902166045_20680

58. GTP amine hydrolysis (spontaneous) (GTPHs)
   GTP + H2O + H+ → Ammonium + XTP  (cytosol)
   Genes: none (spontaneous)

59. Nucleoside triphosphate pyrophosphorylase (xtp) (NTPP11), EC 3.6.1.-, 3.6.1.66
   H2O + XTP → H+ + Diphosphate + Xanthosine 5'-phosphate  (cytosol)
   Genes: CLOINNGCF_902166045_17840

60. Guanylate cyclase (GUACYC), EC 4.6.1.1, 4.6.1.2
   GTP → 3',5'-Cyclic GMP + Diphosphate  (cytosol)
   Genes: CLOINNGCF_902166045_05735 or CLOINNGCF_902166045_07855 or CLOINNGCF_902166045_10810 or CLOINNGCF_902166045_14370 or CLOINNGCF_902166045_18700 or CLOINNGCF_902166045_20585

61. 3',5'-cyclic-nucleotide phosphodiesterase (PDE4), EC 3.1.4.17, 3.1.4.35
   3',5'-Cyclic GMP + H2O → GMP + H+  (cytosol)
   Genes: CLOINNGCF_902166045_04045 or CLOINNGCF_902166045_18095 or CLOINNGCF_902166045_18100 or CLOINNGCF_902166045_20585

62. Linear diguanylate phosphodiesterase (LDGUNPD)
   5-Phosphoguanylyl(3->5)guanosine + H2O → 2 GMP + H+  (cytosol)
   Genes: CLOINNGCF_902166045_18095

63. Nucleoside-diphosphate kinase (ATP:GDP) (NDPK1), EC 2.7.4.6
   ATP + GDP ⇌ ADP + GTP  (cytosol)
   Genes: CLOINNGCF_902166045_19350

64. Nucleoside-diphosphate kinase (ATP:UDP) (NDPK2), EC 2.7.4.6
   ATP + UDP ⇌ ADP + UTP  (cytosol)
   Genes: CLOINNGCF_902166045_19350

65. Nucleoside triphosphate pyrophosphorylase (utp) (NTPP8), EC 3.6.1.8, 3.6.1.9
   H2O + UTP → H+ + Diphosphate + UMP  (cytosol)
   Genes: CLOINNGCF_902166045_23465

66. Ribonucleoside triphosphate reductase  UTP (RNTR4), EC 1.17.4.2
   Reduced thioredoxin + UTP → DUTP + H2O + Oxidized thioredoxin  (cytosol)
   Genes: CLOINNGCF_902166045_01645 or CLOINNGCF_902166045_08450 or CLOINNGCF_902166045_19605

67. Nicotinate-nucleotide adenylyltransferase (NNATr), EC 2.7.7.1, 2.7.7.18
   ATP + H+ + Nicotinate D-ribonucleotide ⇌ Deamino-NAD+ + Diphosphate  (cytosol)
   Genes: CLOINNGCF_902166045_01225

68. 5'-nucleotidase (AMP) (NTD7), EC 3.1.3.5
   AMP + H2O → Adenosine + Phosphate  (cytosol)
   Genes: CLOINNGCF_902166045_02005

69. Adenosine kinase (ADNK1), EC 2.7.1.20, 2.7.1.74
   Adenosine + ATP → ADP + AMP + H+  (cytosol)
   Genes: CLOINNGCF_902166045_20375

70. Nucleoside-triphosphatase (GTP) (NTP3), EC 3.6.1.15, 3.6.1.5, 3.6.5.1, 3.6.5.2, 3.6.5.3, 3.6.5.4, 3.6.5.5, 3.6.5.6
   GTP + H2O → GDP + H+ + Phosphate  (cytosol)
   Genes: CLOINNGCF_902166045_02645 or CLOINNGCF_902166045_02900 or CLOINNGCF_902166045_06320 or CLOINNGCF_902166045_16295 or CLOINNGCF_902166045_20520 or (CLOINNGCF_902166045_04875 and CLOINNGCF_902166045_20515 and CLOINNGCF_902166045_20520)

71. Nucleoside triphosphate tripolyhydrolase (NTPTP2)
   GTP + H2O → Guanosine + Inorganic triphosphate  (cytosol)
   Genes: CLOINNGCF_902166045_05295

72. Pyruvate kinase(2) (PYK2), EC 2.7.1.40
   H+ + Phosphoenolpyruvate + UDP → Pyruvate + UTP  (cytosol)
   Genes: CLOINNGCF_902166045_17445

73. Pyruvate kinase(3) (PYK3), EC 2.7.1.40
   GDP + H+ + Phosphoenolpyruvate → GTP + Pyruvate  (cytosol)
   Genes: CLOINNGCF_902166045_17445

74. Ribonucleoside-diphosphate reductase (ADP) (RNDR1), EC 1.17.4.1
   ADP + Reduced thioredoxin → DADP + H2O + Oxidized thioredoxin  (cytosol)
   Genes: CLOINNGCF_902166045_01645 or CLOINNGCF_902166045_03475 or CLOINNGCF_902166045_08340 or CLOINNGCF_902166045_16655 or CLOINNGCF_902166045_20120 or CLOINNGCF_902166045_21055 or (CLOINNGCF_902166045_16660 and CLOINNGCF_902166045_16665)

75. Deoxyadenylate kinase (DADK), EC 2.7.4.11, 2.7.4.13, 2.7.4.3
   ATP + DAMP ⇌ ADP + DADP  (cytosol)
   Genes: CLOINNGCF_902166045_20375

76. Nucleoside-diphosphate kinase (ATP:dADP) (NDPK8), EC 2.7.4.6
   ATP + DADP ⇌ ADP + DATP  (cytosol)
   Genes: CLOINNGCF_902166045_19350

77. DATP amine hydrolysis (spontaneous) (DATPHs)
   DATP + H2O + H+ → DITP(4-) + Ammonium  (cytosol)
   Genes: none (spontaneous)

78. Nucleoside triphosphate pyrophosphorylase (ditp) (NTPP10), EC 3.6.1.-, 3.6.1.66
   DITP(4-) + H2O → DIMP C10H12N4O7P + H+ + Diphosphate  (cytosol)
   Genes: CLOINNGCF_902166045_17840

79. 5'-nucleotidase (dIMP) (NTD12)
   DIMP C10H12N4O7P + H2O → Deoxyinosine + Phosphate  (cytosol)

80. Nucleoside triphosphate pyrophosphorylase (datp) (NTPP5), EC 3.6.1.19, 3.6.1.9
   DATP + H2O → DAMP + H+ + Diphosphate  (cytosol)
   Genes: CLOINNGCF_902166045_10230

81. Ribonucleoside-diphosphate reductase (GDP) (RNDR2), EC 1.17.4.1
   GDP + Reduced thioredoxin → DGDP + H2O + Oxidized thioredoxin  (cytosol)
   Genes: CLOINNGCF_902166045_01645 or CLOINNGCF_902166045_03475 or CLOINNGCF_902166045_08340 or CLOINNGCF_902166045_16655 or CLOINNGCF_902166045_20120 or CLOINNGCF_902166045_21055 or (CLOINNGCF_902166045_16660 and CLOINNGCF_902166045_16665)

82. Ribonucleoside-diphosphate reductase (UDP) (RNDR4), EC 1.17.4.1
   Reduced thioredoxin + UDP → DUDP + H2O + Oxidized thioredoxin  (cytosol)
   Genes: CLOINNGCF_902166045_01645 or CLOINNGCF_902166045_03475 or CLOINNGCF_902166045_08340 or CLOINNGCF_902166045_16655 or CLOINNGCF_902166045_20120 or CLOINNGCF_902166045_21055 or (CLOINNGCF_902166045_16660 and CLOINNGCF_902166045_16665)

83. Ribonucleoside triphosphate reductase  ATP (RNTR1), EC 1.17.4.2
   ATP + Reduced thioredoxin → DATP + H2O + Oxidized thioredoxin  (cytosol)
   Genes: CLOINNGCF_902166045_01645 or CLOINNGCF_902166045_08450 or CLOINNGCF_902166045_19605

84. Ribonucleoside triphosphate reductase  GTP (RNTR2), EC 1.17.4.2
   GTP + Reduced thioredoxin → DGTP + H2O + Oxidized thioredoxin  (cytosol)
   Genes: CLOINNGCF_902166045_01645 or CLOINNGCF_902166045_08450 or CLOINNGCF_902166045_19605

85. Xanthosine hydrolase (XTSNH), EC 3.2.2.1
   H2O + Xanthosine → D-Ribose + Xanthine  (cytosol)
   Genes: CLOINNGCF_902166045_07095

86. DTMP kinase (DTMPK), EC 2.7.4.12, 2.7.4.13, 2.7.4.9
   ATP + DTMP ⇌ ADP + DTDP  (cytosol)
   Genes: CLOINNGCF_902166045_19540

87. Nucleoside-diphosphate kinase (ATP:dTDP) (NDPK4), EC 2.7.4.6
   ATP + DTDP ⇌ ADP + DTTP  (cytosol)
   Genes: CLOINNGCF_902166045_19350

88. Nucleoside triphosphate pyrophosphorylase (dttp) (NTPP7), EC 3.6.1.19, 3.6.1.9
   DTTP + H2O → DTMP + H+ + Diphosphate  (cytosol)
   Genes: CLOINNGCF_902166045_10230 or CLOINNGCF_902166045_23465

89. 5'-nucleotidase (dTMP) (NTD5), EC 3.1.3.35, 3.1.3.5, 3.1.3.89
   DTMP + H2O → Phosphate + Thymidine  (cytosol)
   Genes: CLOINNGCF_902166045_15235

90. Thymidine kinase (ATP:thymidine) (TMDK1), EC 2.7.1.145, 2.7.1.21
   ATP + Thymidine → ADP + DTMP + H+  (cytosol)
   Genes: CLOINNGCF_902166045_10105